One carbon pool by folate - Enterobacter sp. R4-368
KEGG pathway enr00670
Organism: Enterobacter sp. R4-368 (Prokaryotes > Bacteria > Enterobacteria > Enterobacter)
Derived from the reference map by orthology, which does not show that the pathway is active here.
Class: Metabolism > Metabolism of cofactors and vitamins

## Betaine biosynthesis, choline => betaine (module M00555, complete in this genome)
Step 1: Choline => Betaine aldehyde. Choline + Acceptor <=> Betaine aldehyde + Reduced acceptor (R01025, EC 1.1.99.1). Catalysed by choline dehydrogenase: H650_21670.
Step 2: Betaine aldehyde => Betaine. Betaine aldehyde + NAD+ + H2O <=> Betaine + NADH + 2 H+ (R02565, EC 1.2.1.8). Catalysed by betaine-aldehyde dehydrogenase: H650_21665. Alternatively: Betaine aldehyde + NADP+ + H2O <=> Betaine + NADPH + 2 H+ (R02566, EC 1.2.1.8). Catalysed by betaine-aldehyde dehydrogenase: H650_21665.

## Cysteine biosynthesis, homocysteine + serine => cysteine (module M00338, complete in this genome)
Step 1: L-Serine + L-Homocysteine => L-Cystathionine. L-Serine + L-Homocysteine <=> L-Cystathionine + H2O (R01290, EC 4.2.1.22). Catalysed by cystathionine beta-synthase: H650_10520.
Step 2: L-Cystathionine => L-Cysteine. L-Cystathionine + H2O <=> L-Cysteine + Ammonia + 2-Oxobutanoate (R01001, EC 4.4.1.1). Catalysed by cystathionine gamma-lyase: H650_10525.

## C1-unit interconversion, prokaryotes (module M00140, partly present)
Step 1: Tetrahydrofolate <=> 5,10-Methylenetetrahydrofolate. 5,10-Methylenetetrahydrofolate + Glycine + H2O <=> Tetrahydrofolate + L-Serine (R00945, EC 2.1.2.1). Catalysed by glycine hydroxymethyltransferase: H650_08525.
Step 2: 5,10-Methylenetetrahydrofolate <=> 5,10-Methenyltetrahydrofolate. 5,10-Methylenetetrahydrofolate + NADP+ <=> 5,10-Methenyltetrahydrofolate + NADPH (R01220, EC 1.5.1.5). Catalysed by methylenetetrahydrofolate dehydrogenase (NADP+) / methenyltetrahydrofolate cyclohydrolase: H650_21145.
Step 3: 5,10-Methenyltetrahydrofolate <=> 10-Formyltetrahydrofolate. 5,10-Methenyltetrahydrofolate + H2O <=> 10-Formyltetrahydrofolate + H+ (R01655, EC 3.5.4.9). Catalysed by methylenetetrahydrofolate dehydrogenase (NADP+) / methenyltetrahydrofolate cyclohydrolase: H650_21145.
Step 4: 10-Formyltetrahydrofolate <=> Tetrahydrofolate. Reaction R00943. No gene is listed for this step.

## Further reactions
L-Methionine => S-Adenosyl-L-methionine. Orthophosphate + Diphosphate + S-Adenosyl-L-methionine <=> ATP + L-Methionine + H2O (R00177, EC 2.5.1.6). Catalysed by S-adenosylmethionine synthetase: H650_10950.
5-Methyltetrahydrofolate <=> Tetrahydrofolate. 5-Methyltetrahydrofolate + L-Homocysteine <=> Tetrahydrofolate + L-Methionine (R00946, EC 2.1.1.13). Catalysed by 5-methyltetrahydrofolate--homocysteine methyltransferase: metH (H650_16685).
Tetrahydrofolate <=> 5,10-Methylenetetrahydrofolate. [Protein]-S8-aminomethyldihydrolipoyllysine + Tetrahydrofolate <=> Dihydrolipoylprotein + 5,10-Methylenetetrahydrofolate + Ammonia (R04125, EC 2.1.2.10). Catalysed by glycine cleavage system T protein (aminomethyltransferase): gcvT (H650_10845).
5,10-Methylenetetrahydrofolate <=> Dihydrofolate. dUMP + 5,10-Methylenetetrahydrofolate <=> Dihydrofolate + dTMP (R02101, EC 2.1.1.45). Catalysed by thymidylate synthase: H650_10345.
Dihydrofolate <=> Tetrahydrofolate. Tetrahydrofolate + NAD+ <=> Dihydrofolate + NADH + H+ (R00936, EC 1.5.1.3). Catalysed by dihydrofolate reductase: folA (H650_19080).
Dihydrofolate <=> Tetrahydrofolate. Tetrahydrofolate + NADP+ <=> Dihydrofolate + NADPH + H+ (R00939, EC 1.5.1.3). Catalysed by dihydrofolate reductase: folA.
5,10-Methylenetetrahydrofolate => 5-Methyltetrahydrofolate. 5-Methyltetrahydrofolate + NAD+ <=> 5,10-Methylenetetrahydrofolate + NADH + H+ (R07168, EC 1.5.1.54). Catalysed by methylenetetrahydrofolate reductase (NADH): metF (H650_15825).
5,10-Methenyltetrahydrofolate => Folinic acid. Folinic acid <=> 5,10-Methenyltetrahydrofolate + H2O (R02300, EC 2.1.2.10). Catalysed by glycine cleavage system T protein (aminomethyltransferase): gcvT.
Folinic acid => 5,10-Methenyltetrahydrofolate. ATP + Folinic acid + H+ <=> ADP + Orthophosphate + 5,10-Methenyltetrahydrofolate (R02301, EC 6.3.3.2). Catalysed by 5-formyltetrahydrofolate cyclo-ligase: H650_10875.
5,10-Methenyltetrahydrofolate => Tetrahydrofolate. 5'-Phosphoribosylglycinamide + 5,10-Methenyltetrahydrofolate + H2O <=> 5'-Phosphoribosyl-N-formylglycinamide + Tetrahydrofolate (R04326, EC 2.1.2.2). Catalysed by phosphoribosylglycinamide formyltransferase 1: H650_08275.
10-Formyltetrahydrofolate => Tetrahydrofolate. 10-Formyltetrahydrofolate + H2O <=> Formate + Tetrahydrofolate (R00944, EC 3.5.1.10). Catalysed by formyltetrahydrofolate deformylase: H650_01700.
10-Formyltetrahydrofolate <=> Tetrahydrofolate. 10-Formyltetrahydrofolate + 5'-Phosphoribosylglycinamide <=> Tetrahydrofolate + 5'-Phosphoribosyl-N-formylglycinamide (R04325, EC 2.1.2.2). Catalysed by phosphoribosylglycinamide formyltransferase 1: H650_08275.
10-Formyltetrahydrofolate <=> Tetrahydrofolate. 10-Formyltetrahydrofolate + 1-(5'-Phosphoribosyl)-5-amino-4-imidazolecarboxamide <=> Tetrahydrofolate + 1-(5'-Phosphoribosyl)-5-formamido-4-imidazolecarboxamide (R04560, EC 2.1.2.3). Catalysed by phosphoribosylaminoimidazolecarboxamide formyltransferase / IMP cyclohydrolase: H650_16600.
L-Homocysteine => L-Methionine. S-Methyl-L-methionine + L-Homocysteine <=> 2 L-Methionine (R11063, EC 2.1.1.10). Catalysed by homocysteine S-methyltransferase: mmuM (H650_24035).
Folate => Tetrahydrofolate. Tetrahydrofolate + 2 NAD+ <=> Folate + 2 NADH + 2 H+ (R00937, EC 1.5.1.3). Catalysed by dihydrofolate reductase: folA.
Folate => Tetrahydrofolate. Tetrahydrofolate + 2 NADP+ <=> Folate + 2 NADPH + 2 H+ (R00940, EC 1.5.1.3). Catalysed by dihydrofolate reductase: folA.
Folate <=> Dihydrofolate. Dihydrofolate + NAD+ <=> Folate + NADH + H+ (R02235, EC 1.5.1.3). Catalysed by dihydrofolate reductase: folA.
Folate <=> Dihydrofolate. Dihydrofolate + NADP+ <=> Folate + NADPH + H+ (R02236, EC 1.5.1.3). Catalysed by dihydrofolate reductase: folA.

## Other genes on the map
H650_10835: glycine dehydrogenase [K00281; EC 1.4.4.2]
H650_19415: dihydrolipoamide dehydrogenase [K00382; EC 1.8.1.4]
H650_10840: glycine cleavage system protein H [K02437]

## Modules complete in this genome
Tetrahydrofolate biosynthesis, GTP => THF (M00126)
Cysteine biosynthesis, homocysteine + serine => cysteine (M00338)
Betaine biosynthesis, choline => betaine (M00555)
Glycine cleavage system (M00621)
